One subsystem of model_Bpertussis_diamond_auto (BioSystemsUM/merlinv4_paper), a genome-scale metabolic model of an organism or community that the file does not name: 8 reactions and 7 genes.

1. Se-Methyl-L-selenocysteine + H2O <=> Pyruvate + Ammonia + Methaneselenol, EC 4.4.1.13, 4.4.1.1
   H2O + Se-Methyl-L-selenocysteine <=> Ammonia + Pyruvate + Methaneselenol  (inside)
   Genes: BP0815 or BP3528
   KEGG R09366

2. L-Selenocystathionine + H2O <=> Selenohomocysteine + Ammonia + Pyruvate, EC 4.4.1.13
   H2O + L-Selenocystathionine <=> Ammonia + Pyruvate + Selenohomocysteine  (inside)
   Genes: BP3528 or BP0815
   KEGG R04941

3. Selenohomocysteine + 5-Methyltetrahydropteroyltri-L-glutamate <=> L-Selenomethionine + Tetrahydropteroyltri-L-glutamate, EC 2.1.1.13, 2.1.1.14
   Selenohomocysteine + 5-Methyltetrahydropteroyltri-L-glutamate <=> L-Selenomethionine + Tetrahydropteroyltri-L-glutamate  (inside)
   Genes: BP2543 or BP3594
   KEGG R09365

4. ATP + L-Selenomethionine + tRNA(Met) <=> AMP + Diphosphate + Selenomethionyl-tRNA(Met), EC 6.1.1.10
   L-Selenomethionine + ATP + tRNA(Met) <=> Diphosphate + AMP + Selenomethionyl-tRNA(Met)  (inside)
   Genes: BP0180
   KEGG R04773

5. L-Selenomethionine + H2O <=> Methaneselenol + Ammonia + 2-Oxobutanoate, EC 4.4.1.11, 4.4.1.1
   H2O + L-Selenomethionine <=> 2-Oxobutanoate + Ammonia + Methaneselenol  (inside)
   Genes: BP0112
   KEGG R04770

6. ATP + Selenate <=> Diphosphate + Adenylylselenate, EC 2.7.7.4
   Selenate + ATP <=> Diphosphate + Adenylylselenate  (inside)
   Genes: BP0970A
   KEGG R04929

7. Selenite + 4 Glutathione + 2 H+ <=> Selenodiglutathione + Glutathione disulfide + 3 H2O
   2 H+ + Selenite + 4 Glutathione <=> Glutathione disulfide + 3 H2O + Selenodiglutathione  (inside)
   KEGG R09367

8. Selenodiglutathione + Glutathione <=> Glutathioselenol + Glutathione disulfide
   Selenodiglutathione + Glutathione <=> Glutathione disulfide + Glutathioselenol  (inside)
   KEGG R09368

Genes: BP0180, BP0815, BP3528, BP2543, BP3594, BP0970A, BP0112

Subsystem: Selenocompound metabolism